Pentose phosphate pathway in Lacticaseibacillus paracasei subsp. paracasei
Subsystem of Lactobacillus paracasei subsp. paracasei CNCM I-4648 (Tjmoutinho/Lactobacillus), a genome-scale metabolic model of Lacticaseibacillus paracasei subsp. paracasei. It holds 15 reactions and 22 genes.
The model file names no subsystems; reactions are grouped by the subsystem or pathway that their identifiers have in BiGG, VMH, KEGG or MetaCyc, so a group may be only a fragment of its pathway.

- ATP + D-Ribose ⇌ ADP + H+ + ribose-5-phosphate in the cytosol. ATP:D-ribose 5-phosphotransferase (EC 2.7.1.15), encoded by 1256215_._3_._peg_._2142.
- ATP + ribose-5-phosphate ⇌ AMP + H+ + PRPP in the cytosol. ATP:D-ribose-5-phosphate diphosphotransferase (EC 2.7.6.1), encoded by 1256215_._3_._peg_._1239 or 1256215_._3_._peg_._2698.
- Ribose 1-phosphate ⇌ ribose-5-phosphate in the cytosol. D-Ribose 1,5-phosphomutase (EC 5.4.2.2, 5.4.2.7), encoded by 1256215_._3_._peg_._2133 or 1256215_._3_._peg_._2646.
- ATP + 2-keto-3-deoxygluconate ⇌ ADP + H+ + 2-Keto-3-deoxy-6-phosphogluconate in the cytosol. ATP:2-dehydro-3-deoxy-D-gluconate 6-phosphotransferase (EC 2.7.1.178, 2.7.1.45), encoded by 1256215_._3_._peg_._1609 or 1256215_._3_._peg_._2103.
- 2-Keto-3-deoxy-6-phosphogluconate ⇌ Pyruvate + Glyceraldehyde3-phosphate in the cytosol. 2-dehydro-3-deoxy-D-gluconate-6-phosphate D-glyceraldehyde-3-phosphate-lyase (EC 4.1.2.-, 4.1.2.14), encoded by (1256215_._3_._peg_._2038 or 1256215_._3_._peg_._2543 or 1256215_._3_._peg_._2914) and 1256215_._3_._peg_._2038.
- deoxyribose-5-phosphate ⇌ Acetaldehyde + Glyceraldehyde3-phosphate in the cytosol. 2-deoxy-D-ribose-5-phosphate acetaldehyde-lyase (D-glyceraldehyde-3-phosphate-forming) (EC 4.1.2.4), encoded by 1256215_._3_._peg_._2132 or 1256215_._3_._peg_._321.
- ATP + Glycerate ⇌ ADP + H+ + 2-Phospho-D-glycerate in the cytosol. ATP:(R)-glycerate 2-phosphotransferase (EC 2.7.1.-, 2.7.1.165, 2.7.1.31), encoded by 1256215_._3_._peg_._492 or 1256215_._3_._peg_._493.
- deoxyribose-1-phosphate ⇌ deoxyribose-5-phosphate in the cytosol. 2-Deoxy-D-ribose 1-phosphate 1,5-phosphomutase (EC 5.4.2.7), encoded by 1256215_._3_._peg_._2133.
- ADP + H+ + deoxyribose-5-phosphate ⇌ ATP + Thyminose in the cytosol. Deoxyribokinase (EC 2.7.1.15), encoded by 1256215_._3_._peg_._2142.
- ATP + GLCN ⇌ ADP + H+ + 6-Phospho-D-gluconate in the cytosol. ATP:D-Gluconate 6-phosphotransferase (EC 2.7.1.12), encoded by 1256215_._3_._peg_._632 or 1256215_._3_._peg_._632.
- NADP + 6-Phospho-D-gluconate → NADPH + CO2 + D-Ribulose5-phosphate in the cytosol. 6-Phospho-D-gluconate:NADP+ 2-oxidoreductase (decarboxylating) (EC 1.1.1.351, 1.1.1.44), encoded by 1256215_._3_._peg_._1742 or 1256215_._3_._peg_._299.
- D-Ribulose5-phosphate ⇌ D-Xylulose5-phosphate in the cytosol. D-Ribulose-5-phosphate 3-epimerase (EC 5.1.3.1), encoded by 1256215_._3_._peg_._135 or 1256215_._3_._peg_._136.
- Phosphate + D-Xylulose5-phosphate → H2O + Glyceraldehyde3-phosphate + Acetylphosphate in the cytosol. D-Xylulose 5-phosphate D-glyceraldehyde-3-phosphate-lyase (adding phosphate; acetyl-phosphate-forming) (EC 4.1.2.22, 4.1.2.9), encoded by 1256215_._3_._peg_._2802.
- NADP + beta-D-Glucose 6-phosphate ⇌ NADPH + H+ + 6-phospho-D-glucono-1-5-lactone in the cytosol. beta-D-Glucose-6-phosphate:NADP+ 1-oxoreductase (EC 1.1.1.49), encoded by 1256215_._3_._peg_._1201.
- H2O + 6-phospho-D-glucono-1-5-lactone → H+ + 6-Phospho-D-gluconate in the cytosol. 6-Phospho-D-glucono-1,5-lactone lactonohydrolase (EC 3.1.1.31), encoded by 1256215_._3_._peg_._1876.